Steroid degradation in Pseudomonas aeruginosa (strain UCBPP-PA14)
Subsystem of Path2Models BMID000000140247, a genome-scale metabolic model of Pseudomonas aeruginosa (strain UCBPP-PA14). It holds 6 reactions and 2 genes.
The model assigns no subsystems; reactions are grouped by the KEGG pathway of their KEGG reaction, so a group may be only a fragment of its pathway. Arrows are two-way because the pipeline did not curate directions.

reaction | equation | compartment | EC | gene rule | PMID
4,5:9,10-diseco-3-hydroxy-5,9,17-trioxoandrosta-1(10),2-diene-4-oate hydrolase ( (2Z,4Z)-2-hydroxyhexa-2,4-dienoate-forming) | H2O + 3-Hydroxy-5,9,17-trioxo-4,5:9,10-disecoandrosta-1(10),2-dien-4-oate <-> H(+) + 2-Hydroxy-cis-hex-2,4-dienoate + 9,17-dioxo-1,2,3,4,10,19-hexanorandrostan-5-oate | intracellular | 3.7.1.17 | - | -
3,4-Dihydroxy-9,10-secoandrosta-1,3,5(10)-triene-9,17-dione:oxygen 4,5-oxidoreductase (decyclizing) | H(+) + 3-Hydroxy-5,9,17-trioxo-4,5:9,10-disecoandrosta-1(10),2-dien-4-oate <-> 3,4-dihydroxy-9,10-secoandrosta-1,3,5(10)-triene-9,17-dione + dioxygen | intracellular | 1.13.11.25 | - | -
3-hydroxy-9,10-secoandrosta-1,3,5(10)-triene-9,17-dione,FMNH2:oxygen oxidoreductase | H(+) + H2O + 3,4-dihydroxy-9,10-secoandrosta-1,3,5(10)-triene-9,17-dione + flavin mononucleotide <-> FMNH2 + dioxygen + 3-hydroxy-9,10-secoandrosta-1,3,5(10)-triene-9,17-dione | intracellular | 1.14.14.12 | - | -
R09885 | 3-hydroxy-9,10-secoandrosta-1,3,5(10)-triene-9,17-dione <-> 9alpha-hydroxyandrosta-1,4-diene-3,17-dione | intracellular | - | - | -
androsta-1,4-diene-3,17-dione,NADH:oxygen oxidoreductase (9alpha-hydroxylating) | H2O + 9alpha-hydroxyandrosta-1,4-diene-3,17-dione + NAD(+) <-> H(+) + NADH(2-) + androsta-1,4-diene-3,17-dione + dioxygen | intracellular | 1.14.13.142 | MetaCyc_GI5K_5816_MONOMER | -
androstenedione:acceptor Delta1-oxidoreductase | androstenedione + an oxidized electron acceptor <-> AH2 + androsta-1,4-diene-3,17-dione | intracellular | 1.3.99.4 | MetaCyc_GI5K_2879_MONOMER | -

Genes: MetaCyc_GI5K_2879_MONOMER, MetaCyc_GI5K_5816_MONOMER